pyrimidine deoxyribonucleotides de novo biosynthesis II in Limosilactobacillus reuteri
Subsystem of Lreu_ra_me (Lactobacillus_reuteri_MM41A_GEM), a genome-scale metabolic model of Limosilactobacillus reuteri. It holds 3 reactions and 4 genes.

- dUMP + (-)CH2H4folate => DIHYDROFOLATE-GLU-N + dTMP in the unknownCompartment1. dTMP synthase;thymidylate synthase;5,10-methylenetetrahydrofolate:dUMP C-methyltransferase, encoded by MBLCLPDI_00857.
- ATP + dTMP => ADP + dTDP in the unknownCompartment1. thymidylate kinase;dTMP kinase, encoded by MBLCLPDI_00359.
- ATP + dTDP => ADP + dTTP in the unknownCompartment1. dTDP kinase, encoded by MBLCLPDI_00219 or MBLCLPDI_01614.

Genes: MBLCLPDI_00359, MBLCLPDI_00219, MBLCLPDI_01614, MBLCLPDI_00857